One subsystem of MegaModel for ASV00125 from 3 GCFs (ModelSEED/ProjectNotebooks), a genome-scale metabolic model of an organism or community that the file does not name: 8 reactions and 6 genes.
The model file names no subsystems; reactions are grouped by the subsystem or pathway that their identifiers have in BiGG, VMH, KEGG or MetaCyc, so a group may be only a fragment of its pathway.

- 7,8-Dihydrofolate + NADP+ ⇌ Folate + NADPH in the cytosol. dihydrofolate reductase (EC 1.5.1.3), encoded by HMPREF1032_RS21655.
- ATP + L-glutamate + 5,6,7,8-Tetrahydrofolate → Tetrahydrofolyl-[Glu](2) + ADP + H+ + phosphate in the cytosol. TetrahydrofolateL-glutamate gamma-ligase (ADP-forming) (EC 6.3.2.17), encoded by HMPREF1032_RS11790 and HMPREF1032_RS11790.
- 5-formyltetrahydrofolate(2-) + ATP → 5,10-Methenyltetrahydrofolate + ADP + phosphate in the cytosol. 5-Formethyltetrahydrofolate Cyclo-Ligase (EC 6.3.3.2), encoded by HMPREF1032_RS14775.
- H2O + 5,10-Methenyltetrahydrofolate ⇌ 10-Formyltetrahydrofolate + H+ in the cytosol. Methenyltetrahydrofolate Cyclohydrolase (EC 3.5.4.9), encoded by HMPREF1032_RS15445 or (HMPREF1032_RS03810 and HMPREF1032_RS03810).
- 10-Formyltetrahydrofolate + ATP + 4 L-glutamate → 10-formyltetrahydrofolate-[Glu](5) + ADP + 3 H2O + H+ + phosphate in the cytosol. Folylpolyglutamate Synthetase (10Fthf) (EC 6.3.2.17), encoded by HMPREF1032_RS11790 and HMPREF1032_RS11790.
- 5,10-Methylenetetrahydrofolate + NADP+ ⇌ 5,10-Methenyltetrahydrofolate + NADPH in the cytosol. Methylenetetrahydrofolate Dehydrogenase (NADP) (EC 1.5.1.5), encoded by HMPREF1032_RS03810 and HMPREF1032_RS03810.
- ATP + Formate + 5,6,7,8-Tetrahydrofolate → 10-Formyltetrahydrofolate + ADP + phosphate in the cytosol. Formate-Tetrahydrofolate Ligase (EC 6.3.2.17), encoded by HMPREF1032_RS15445.
- 5-Methyltetrahydrofolate + NADP+ ⇌ 2 H+ + 5,10-Methylenetetrahydrofolate + NADPH in the cytosol. methylenetetrahydrofolate reductase NADPH2 (EC 1.5.1.20), encoded by HMPREF1032_RS17650.

Subsystem: Folate Metabolism